One subsystem of AGORA 1.03 Anaerofustis stercorihominis DSM 17244, a genome-scale metabolic model of Anaerofustis stercorihominis DSM 17244: 6 reactions and 10 genes.

1. arabinose-5-phosphate isomerase, EC 5.3.1.13
   D-ribulose 5-phosphate(2-) <=> D-Arabinose 5-phosphate  (cytosol)
   Genes: 6666666.58838.peg.1417 or 6666666.58838.peg.119

2. L-arabinitol:NADP oxidoreductase
   L-arabinitol + NADP+ <=> L-arabinose + H+ + NADPH  (cytosol)
   Genes: 6666666.58838.peg.1262 or 6666666.58838.peg.2230

3. L-ribulose-5-phosphate 3-epimerase
   L-Ribulose 5-phosphate <=> L-Xylulose 5-phosphate  (cytosol)
   Genes: 6666666.58838.peg.1411 or 6666666.58838.peg.1412 or 6666666.58838.peg.1415 or 6666666.58838.peg.1739

4. L-ribulose-phosphate 4-epimerase, EC 5.1.3.4
   L-Ribulose 5-phosphate <=> D-xylulose 5-phosphate(2-)  (cytosol)
   Genes: 6666666.58838.peg.2244

5. UDPglucoseNAD+ oxidoreductase
   H2O + 2 NAD+ + UDPglucose <=> 3 H+ + 2 NADH + UDP-D-glucuronate  (cytosol)
   Genes: 6666666.58838.peg.1214

6. xylose isomerase, EC 5.3.1.5
   aldehydo-D-xylose <=> D-xylulose  (cytosol)

Subsystem: Pentose and glucuronate interconversions